Model Exported from COBRA Toolbox (davissineath/oncovirus-hpv): Heme Degradation
Organism: an organism or community that the file does not name
3 reactions and 5 genes.
The model file names no subsystems; reactions are grouped by the subsystem or pathway that their identifiers have in BiGG, VMH, KEGG or MetaCyc, so a group may be only a fragment of its pathway.

1. Heme oxygenase 1 (HOXG), EC 1.14.99.3
   5 H+ + 3 NADPH(4-) + 3 dioxygen + ferroheme b → biliverdin(2-) + carbon monoxide + iron(2+) + 3 H2O + 3 NADP(3-)  (cytoplasm)
   Genes: HGNC:5013 or HGNC:5014

2. Nad(p)h biliverdin reductase (BILIRED), EC 1.3.1.24
   biliverdin(2-) + H+ + NADPH(4-) → bilirubin(2-) + NADP(3-)  (cytoplasm)
   Genes: HGNC:1062 or HGNC:1063

3. bilirubin di-glucuronide production (BIDGLCURr)
   mono(glucosyluronic acid)bilirubin(2-) + UDP-alpha-D-glucuronate(3-) → bis(beta-glucosyluronate)bilirubin + 2 H+ + UDP(3-)  (endoplasmic reticulum)
   Genes: HGNC:12540